Drug metabolism in Homo sapiens (part 3 of 4)
Subsystem of Generic genome-scale metabolic model of Homo sapiens (QuantitativeBiology/ai-hackathon-humangem), a genome-scale metabolic model of Homo sapiens. It holds 572 reactions and 54 genes.

reaction | equation | compartment | EC | gene rule | PMID
MAR12397: cytochrome P450 (atorvastatin-lactone) | H+ + NADPH + O2 + atorvastatin-lactone -> H2O + NADP+ + 4-hydroxy-atorvastatin-lactone / para-hydroxy-atorvastatin lactone | endoplasmic reticulum | 1.14.13.-, 1.14.14.1 | CYP3A5 or CYP3A4 | 14531725, 9804052, 12036392, 15998357, 16388406, 18720283
MAR12905: 4HATVLACitr | 4-hydroxy-atorvastatin-lactone / para-hydroxy-atorvastatin lactone [endoplasmic reticulum] <-> 4-hydroxy-atorvastatin-lactone / para-hydroxy-atorvastatin lactone [cytosol] | several | - | - | -
MAR12393: conversion of 4-hydroxy-atorvastatin-lactone to its acid form in hepatocytes | H2O + 4-hydroxy-atorvastatin-lactone / para-hydroxy-atorvastatin lactone -> H+ + 4-hydroxy-atorvastatin-acid / para-hydroxy-atorvastatin acid | cytosol | 3.1.1.2 | PON3 | 11038166, 14531725, 11950779
MAR12394: efflux of 4-hydroxy-atorvastatin-acid into bile | ATP [cytosol] + H2O [cytosol] + 4-hydroxy-atorvastatin-acid / para-hydroxy-atorvastatin acid [cytosol] -> ADP [cytosol] + H+ [cytosol] + Pi [cytosol] + 4-hydroxy-atorvastatin-acid / para-hydroxy-atorvastatin acid [extracellular] | several | - | ABCC2 or ABCB1 | 17470524, 16258024
MAR12395: efflux of 4-hydroxy-atorvastatin-acid into portal blood | 4-hydroxy-atorvastatin-acid / para-hydroxy-atorvastatin acid [cytosol] <-> 4-hydroxy-atorvastatin-acid / para-hydroxy-atorvastatin acid [extracellular] | several | - | - | 14531725, 9804052, 12036392, 18720283
MAR12398: conversion of 4-hydroxy-atorvastatin-lactone to its acid form in hepatocytes | ATP + 4-hydroxy-atorvastatin-acid / para-hydroxy-atorvastatin acid -> AMP + PPi + 4-hydroxy-atorvastatin-lactone / para-hydroxy-atorvastatin lactone | cytosol | - | - | 11038166, 14531725, 11950779
MAR12399: efflux of 4-hydroxy-atorvastatin-lactone into bile | ATP [cytosol] + H2O [cytosol] + 4-hydroxy-atorvastatin-lactone / para-hydroxy-atorvastatin lactone [cytosol] -> ADP [cytosol] + H+ [cytosol] + Pi [cytosol] + 4-hydroxy-atorvastatin-lactone / para-hydroxy-atorvastatin lactone [extracellular] | several | - | ABCC2 or ABCB1 | 17470524, 16258024
MAR12400: efflux of 4-hydroxy-atorvastatin-lactone into portal blood | 4-hydroxy-atorvastatin-lactone / para-hydroxy-atorvastatin lactone [cytosol] <-> 4-hydroxy-atorvastatin-lactone / para-hydroxy-atorvastatin lactone [extracellular] | several | - | - | 14531725, 9804052, 12036392, 18720283
MAR12904: 4HATVACIDitr | 4-hydroxy-atorvastatin-acid / para-hydroxy-atorvastatin acid [endoplasmic reticulum] <-> 4-hydroxy-atorvastatin-acid / para-hydroxy-atorvastatin acid [cytosol] | several | - | - | -
MAR12517: UDP glucuronosyltransferase (atorvastatin-lactone) | UDP-glucuronate + atorvastatin-lactone -> H+ + UDP + atorvastatin-lactone-ether-glucuronide / G3 | endoplasmic reticulum | 2.4.1.17 | UGT2B7 or UGT1A1 or UGT1A8 or UGT1A3 or UGT1A4 | 17470524
MAR12521: atorvastatin-lactone-ether... hydrolysis | H2O + atorvastatin-lactone-ether-glucuronide / G3 -> glucuronate + atorvastatin-lactone | endoplasmic reticulum | - | - | 17470524
MAR13009: ATVACIDitr | atorvastatin-acid [cytosol] <-> atorvastatin-acid [endoplasmic reticulum] | several | - | - | -
MAR12342: oxidation of atorvastatin acid to 2-hydroxy-atorvastatin-acid in hepatocytes | H+ + NADPH + O2 + atorvastatin-acid -> H2O + NADP+ + 2-hydroxy-atorvastatin-acid / ortho-hydroxy-atorvastatin acid | endoplasmic reticulum | 1.14.13.-, 1.14.14.1 | CYP3A5 or CYP2C8 or CYP3A4 | 14531725, 9804052, 12036392, 15998357, 16388406, 18720283
MAR12340: glucuronidation of 2-hydroxy-atorvastatin-acid in hepatocytes | UDP-glucuronate + 2-hydroxy-atorvastatin-acid / ortho-hydroxy-atorvastatin acid -> UDP + 2-hydroxy-atorvastatin-acyl-glucuronide | endoplasmic reticulum | 2.4.1.17 | UGT1A3 or UGT1A4 | 17470524, 16258024
MAR12884: 2HATVACIDGLUCitr | 2-hydroxy-atorvastatin-acyl-glucuronide [endoplasmic reticulum] <-> 2-hydroxy-atorvastatin-acyl-glucuronide [cytosol] | several | - | - | -
MAR12341: efflux of 2-hydroxy-atorvastatin-acyl-glucuronide into bile | ATP [cytosol] + H2O [cytosol] + 2-hydroxy-atorvastatin-acyl-glucuronide [cytosol] -> ADP [cytosol] + H+ [cytosol] + Pi [cytosol] + 2-hydroxy-atorvastatin-acyl-glucuronide [extracellular] | several | - | ABCC2 or ABCB1 | 17470524, 16258024
MAR13026: 2HATVACIDitr | 2-hydroxy-atorvastatin-acid / ortho-hydroxy-atorvastatin acid [endoplasmic reticulum] <-> 2-hydroxy-atorvastatin-acid / ortho-hydroxy-atorvastatin acid [cytosol] | several | - | - | -
MAR12339: conversion of 2-hydroxy-atorvastatin-acid to its lactone form in hepatocytes | ATP + 2-hydroxy-atorvastatin-acid / ortho-hydroxy-atorvastatin acid -> AMP + PPi + 2-hydroxy-atorvastatin-lactone / ortho-hydroxy-atorvastatin lactone | cytosol | - | - | 11038166, 14531725, 11950779
MAR12343: conversion of 2-hydroxy-atorvastatin-lactone to its acid form in hepatocytes | H2O + 2-hydroxy-atorvastatin-lactone / ortho-hydroxy-atorvastatin lactone -> H+ + 2-hydroxy-atorvastatin-acid / ortho-hydroxy-atorvastatin acid | cytosol | 3.1.1.2 | PON3 | 11038166, 14531725, 11950779
MAR12344: efflux of 2-hydroxy-atorvastatin-acid into bile | ATP [cytosol] + H2O [cytosol] + 2-hydroxy-atorvastatin-acid / ortho-hydroxy-atorvastatin acid [cytosol] -> ADP [cytosol] + H+ [cytosol] + Pi [cytosol] + 2-hydroxy-atorvastatin-acid / ortho-hydroxy-atorvastatin acid [extracellular] | several | - | ABCC2 or ABCB1 | 17470524, 16258024
MAR12345: efflux of 2-hydroxy-atorvastatin-acid into portal blood | 2-hydroxy-atorvastatin-acid / ortho-hydroxy-atorvastatin acid [cytosol] <-> 2-hydroxy-atorvastatin-acid / ortho-hydroxy-atorvastatin acid [extracellular] | several | - | - | 14531725, 9804052, 12036392, 18720283
MAR12350: efflux of 2-hydroxy-atorvastatin-lactone into bile | ATP [cytosol] + H2O [cytosol] + 2-hydroxy-atorvastatin-lactone / ortho-hydroxy-atorvastatin lactone [cytosol] -> ADP [cytosol] + H+ [cytosol] + Pi [cytosol] + 2-hydroxy-atorvastatin-lactone / ortho-hydroxy-atorvastatin lactone [extracellular] | several | - | ABCC2 or ABCB1 | 17470524, 16258024
MAR12351: efflux of 2-hydroxy-atorvastatin-lactone into portal blood | 2-hydroxy-atorvastatin-lactone / ortho-hydroxy-atorvastatin lactone [cytosol] <-> 2-hydroxy-atorvastatin-lactone / ortho-hydroxy-atorvastatin lactone [extracellular] | several | - | - | 14531725, 9804052, 12036392, 18720283
MAR12392: oxidation of atorvastatin acid to 4-hydroxy-atorvastatin-acid in hepatocytes | H+ + NADPH + O2 + atorvastatin-acid -> H2O + NADP+ + 4-hydroxy-atorvastatin-acid / para-hydroxy-atorvastatin acid | endoplasmic reticulum | 1.14.13.-, 1.14.14.1 | CYP3A5 or CYP2C8 or CYP3A4 | 14531725, 9804052, 12036392, 15998357, 16388406, 18720283
MAR12515: UDP glucuronosyltransferase (atorvastatin-acid) | UDP-glucuronate + atorvastatin-acid -> UDP + atorvastatin-acyl-glucuronide / G2 | endoplasmic reticulum | 2.4.1.17 | UGT2B7 or UGT1A1 or UGT1A8 or UGT1A3 or UGT1A4 | 17470524
MAR12519: spontaneous conversion of glucuronide (G2) to lactone form of atorvastatin | atorvastatin-acyl-glucuronide / G2 -> glucuronate + atorvastatin-lactone | endoplasmic reticulum | - | - | 17470524
MAR12516: UDP glucuronosyltransferase (atorvastatin-acid) | 2 UDP-glucuronate + atorvastatin-acid -> 2 H+ + 2 UDP + atorvastatin-ether-glucuronide -G1 | endoplasmic reticulum | 2.4.1.17 | UGT1A9 or UGT1A3 or UGT1A4 | 17470524
MAR12512: atorvastatin-ether-glucuronide -G1 hydrolysis | 2 H2O + atorvastatin-ether-glucuronide -G1 -> 2 glucuronate + atorvastatin-acid | endoplasmic reticulum | - | - | 17470524
MAR12867: uptake of torasemide into hepatocytes via OAT1 | AKG [cytosol] + Na+ [extracellular] + Torasemide [extracellular] <-> AKG [extracellular] + Na+ [cytosol] + Torasemide [cytosol] | several | - | SLC22A6 | 15039295, 16934049, 15592327, 10919840
MAR12868: uptake of torasemide into enterocytes via diffusion | Torasemide [extracellular] <-> Torasemide [cytosol] | several | - | - | -
MAR12986: TMDitr | Torasemide [cytosol] <-> Torasemide [endoplasmic reticulum] | several | - | - | -
MAR12860: tolyl methylhydroxylation of torasemide in hepatocytes | H+ + NADPH + O2 + Torasemide -> H2O + NADP+ + Torasemide-M1 | endoplasmic reticulum | 1.14.13.- | CYP2C9 | 7891318, 9474471, 15592327, 16969365, 19442083
MAR12864: oxidation of torasemide-M1 to M5 in hepatocytes | O2 + Torasemide-M1 -> H+ + H2O + Torasemide-M5 | endoplasmic reticulum | 1.14.13.- | CYP2C9 | 7891318, 9474471, 15592327, 16969365, 19442083
MAR12989: TMDM5itr | Torasemide-M5 [cytosol] <-> Torasemide-M5 [endoplasmic reticulum] | several | - | - | -
MAR12987: TMDM1itr | Torasemide-M1 [endoplasmic reticulum] <-> Torasemide-M1 [cytosol] | several | - | - | -
MAR12862: hydroxylation of torasemide to torasemide-M3 in hepatocytes | H+ + NADPH + O2 + Torasemide -> H2O + NADP+ + Torasemide-M3 | endoplasmic reticulum | - | - | 7891318, 9474471, 15592327, 16969365, 19442083
MAR12988: TMDM3itr | Torasemide-M3 [cytosol] <-> Torasemide-M3 [endoplasmic reticulum] | several | - | - | -
MAR12760: efflux of losartan by P-gp from the enterocytes into lumen | ATP [cytosol] + H2O [cytosol] + Losartan [cytosol] -> ADP [cytosol] + H+ [cytosol] + Pi [cytosol] + Losartan [extracellular] | several | 7.6.2.2 | ABCB1 | 20103563
MAR12773: uptake of losartan via diffusion into enterocytes | Losartan [extracellular] <-> Losartan [cytosol] | several | - | - | 10725273, 18824524
MAR12959: LSTNitr | Losartan [cytosol] <-> Losartan [endoplasmic reticulum] | several | - | - | -
MAR12756: oxidation of losartan to active metabolite EXP3174 (M6) in hepatocytes | O2 + Losartan -> H+ + H2O + Losartan-E3174/ losartan-M6 | endoplasmic reticulum | 1.14.13.- | CYP2C9 or CYP3A4 | 16029066, 7736913, 1352222, 8529329, 7736926, 11408373
MAR12765: glucuronidation of losartan-M6 to losartan-M4 in hepatocytes | UDP-glucuronate + Losartan-E3174/ losartan-M6 -> UDP + Losartan-M4 (glucuronide derivative) | endoplasmic reticulum | - | - | 16029066, 1352222, 18378273
MAR12962: LSTNM4itr | Losartan-M4 (glucuronide derivative) [cytosol] <-> Losartan-M4 (glucuronide derivative) [endoplasmic reticulum] | several | - | - | -
MAR13016: LST4EXPitr | Losartan-E3174/ losartan-M6 [endoplasmic reticulum] <-> Losartan-E3174/ losartan-M6 [cytosol] | several | - | - | -
MAR12758: formation of losartan-N1-glucuronide in hepatocytes | UDP-glucuronate + Losartan -> UDP + Losartan-N1-glucuronide | endoplasmic reticulum | 2.4.1.17 | UGT1A10 | 18378273
MAR12958: LSTN1GLUCitr | Losartan-N1-glucuronide [cytosol] <-> Losartan-N1-glucuronide [endoplasmic reticulum] | several | - | - | -
MAR12761: oxidation of losartan to Losartan-M1 in hepatocytes | H+ + NADPH + O2 + Losartan -> H2O + NADP+ + Losartan-M1 | endoplasmic reticulum | 1.14.13.- | CYP2C9 or CYP3A4 | 16029066, 1352222, 18378273
MAR12960: LSTNM1itr | Losartan-M1 [cytosol] <-> Losartan-M1 [endoplasmic reticulum] | several | - | - | -
MAR12763: oxidation of losartan to Losartan-M2 in hepatocytes | H+ + NADPH + O2 + Losartan -> H2O + NADP+ + Losartan-M2 | endoplasmic reticulum | 1.14.13.- | CYP2C9 or CYP3A4 | 16029066, 1352222, 18378273
MAR12961: LSTNM2itr | Losartan-M2 [cytosol] <-> Losartan-M2 [endoplasmic reticulum] | several | - | - | -
MAR12767: oxidation of losartan to Losartan-M5 in hepatocytes | H+ + NADPH + O2 + Losartan -> H2O + NADP+ + Losartan-M5 | endoplasmic reticulum | 1.14.13.- | CYP2C9 or CYP3A4 | 16029066, 1352222, 18378273
MAR12963: LSTNM5itr | Losartan-M5 [cytosol] <-> Losartan-M5 [endoplasmic reticulum] | several | - | - | -
MAR12770: UDP glucuronosyltransferase (Losartan) | UDP-glucuronate + Losartan -> UDP + Losartan-N2-glucuronide / Losartan-M7 | endoplasmic reticulum | 2.4.1.17 | UGT2B7 or UGT2B17 or UGT1A9 or UGT1A1 or UGT1A8 or UGT1A10 or UGT1A3 or UGT1A7 or UGT1A4 | 16029066, 1352222, 18378273
MAR12964: LSTNM7itr | Losartan-N2-glucuronide / Losartan-M7 [endoplasmic reticulum] <-> Losartan-N2-glucuronide / Losartan-M7 [cytosol] | several | - | - | -
MAR12769: uptake of Losartan-N2-glucuronide / Losartan-M7 into hepatocytes via diffusion | Losartan-N2-glucuronide / Losartan-M7 [extracellular] <-> Losartan-N2-glucuronide / Losartan-M7 [cytosol] | several | - | - | 16029066
MAR12759: efflux of Losartan-N1-glucuronide into hepatic vein | Losartan-N1-glucuronide [cytosol] <-> Losartan-N1-glucuronide [extracellular] | several | - | - | 9918907, 16029066, 9518174, 1352222
MAR12762: efflux of Losartan-M1 into hepatic vein | Losartan-M1 [cytosol] <-> Losartan-M1 [extracellular] | several | - | - | 9918907, 16029066, 9518174, 1352222
MAR12764: efflux of Losartan-M2 into hepatic vein | Losartan-M2 [cytosol] <-> Losartan-M2 [extracellular] | several | - | - | 9918907, 16029066, 9518174, 1352222
MAR12766: efflux of Losartan-M4 (glucuronide derivative) into hepatic vein | Losartan-M4 (glucuronide derivative) [cytosol] <-> Losartan-M4 (glucuronide derivative) [extracellular] | several | - | - | 9918907, 16029066, 9518174, 1352222
MAR12768: efflux of Losartan-M5 into hepatic vein | Losartan-M5 [cytosol] <-> Losartan-M5 [extracellular] | several | - | - | 9918907, 16029066, 9518174, 1352222
MAR12793: efflux of N-desmethyl-rosuvastatin into bile | ATP [cytosol] + H2O [cytosol] + N-desmethyl-rosuvastatin [cytosol] -> ADP [cytosol] + H+ [cytosol] + Pi [cytosol] + N-desmethyl-rosuvastatin [extracellular] | several | 7.6.2.2 | ABCG2 | -
MAR12801: oxidation of nifepine to nitropyridine metabolite in hepatocytes | NADP+ + nifedipine -> H+ + NADPH + Nitropyridine metabolite of nifedipine | cytosol | - | - | 3203042, 12814972, 3609112
MAR12799: exit of nitropyridine metabolite of nifedipine into portal vein | Nitropyridine metabolite of nifedipine [cytosol] <-> Nitropyridine metabolite of nifedipine [extracellular] | several | - | - | 3203042
MAR12971: NFDNPYitr | Nitropyridine metabolite of nifedipine [cytosol] <-> Nitropyridine metabolite of nifedipine [endoplasmic reticulum] | several | - | - | -
MAR12796: demethylation of nitropyridine metabolite of nifedipine in hepatocytes | SAH + Nitropyridine metabolite of nifedipine -> SAM + acid metabolite of nifedipine | endoplasmic reticulum | - | - | 3203042, 12814972, 3609112
MAR12794: oxidation of acid metabolite of nifedipine in hepatocytes | H+ + NADPH + O2 + acid metabolite of nifedipine -> H2O + NADP+ + hydroxy metabolite of nifedipine | endoplasmic reticulum | 1.14.13.-, 1.14.14.1 | CYP3A5 or CYP3A4 | 3203042, 12814972, 3609112
MAR12972: NFDOHitr | hydroxy metabolite of nifedipine [endoplasmic reticulum] <-> hydroxy metabolite of nifedipine [cytosol] | several | - | - | -
MAR12797: lactonization of hydroxy metabolite of nifedipine in hepatocytes | H+ + hydroxy metabolite of nifedipine <-> H2O + lactone form of nifedipine | cytosol | - | - | 3203042, 12814972, 3609112
MAR12798: exit of lactone form of nifedipine into portal vein | lactone form of nifedipine [cytosol] <-> lactone form of nifedipine [extracellular] | several | - | - | 3203042
MAR12800: exit of hydroxy metabolite of nifedipine into portal vein | hydroxy metabolite of nifedipine [cytosol] <-> hydroxy metabolite of nifedipine [extracellular] | several | - | - | 3203042
MAR12999: NFDACitr | acid metabolite of nifedipine [endoplasmic reticulum] <-> acid metabolite of nifedipine [cytosol] | several | - | - | -
MAR12795: exit of acid metabolite of nifedipine into portal vein | acid metabolite of nifedipine [cytosol] <-> acid metabolite of nifedipine [extracellular] | several | - | - | 3203042
MAR12816: efflux of pitavastatin-M3 into bile | ATP [cytosol] + H2O [cytosol] + pitavastatin-M3 [cytosol] -> ADP [cytosol] + H+ [cytosol] + Pi [cytosol] + pitavastatin-M3 [extracellular] | several | 7.6.2.2 | ABCG2 | -
MAR12831: efflux of rosuvastatin-5S-lactone into bile | ATP [cytosol] + H2O [cytosol] + rosuvastatin-5S-lactone [cytosol] -> ADP [cytosol] + H+ [cytosol] + Pi [cytosol] + rosuvastatin-5S-lactone [extracellular] | several | 7.6.2.2 | ABCG2 | -
MAR12832: conversion of lactone to open acid form of rosuvastatin | H2O + rosuvastatin-5S-lactone -> H+ + rosuvastatin | cytosol | 3.1.1.81 | PON3 | 14693307, 11256847, 22108655, 11950779, 15801541
MAR12872: efflux of thiomethyl-sulphoxide-acetaminophen-glucuronide into hepatic vein | ATP [cytosol] + H2O [cytosol] + thiomethyl-sulphoxide-acetaminophen-glucuronide [cytosol] -> ADP [cytosol] + H+ [cytosol] + Pi [cytosol] + thiomethyl-sulphoxide-acetaminophen-glucuronide [extracellular] | several | - | - | 1026559, 11215692
MAR12902: 3OHACMPitr | 3-hydroxy-acetaminophen [cytosol] <-> 3-hydroxy-acetaminophen [endoplasmic reticulum] | several | - | - | -
MAR12929: AM1ACCSitr | AM1Ac (cyclosporine) [cytosol] <-> AM1Ac (cyclosporine) [endoplasmic reticulum] | several | - | - | -
MAR12933: AM1CGLCitr | AM1c-glucuronide (cyclosporine) [cytosol] <-> AM1c-glucuronide (cyclosporine) [endoplasmic reticulum] | several | - | - | -
MAR12947: EPOXTACitr | 31-O-Desmethyl,19-Hydroxy,37, 39-Epoxy-tacrolimus [cytosol] <-> 31-O-Desmethyl,19-Hydroxy,37, 39-Epoxy-tacrolimus [endoplasmic reticulum] | several | - | - | -
MAR12950: FVSTETitr | des-isopropyl-dihydro-fluvastatin-tetranor [cytosol] <-> des-isopropyl-dihydro-fluvastatin-tetranor [endoplasmic reticulum] | several | - | - | -
MAR12721: glucuronidation of des-isopropyl-dihydro-fluvastatin-tetranor | UDP-glucuronate + des-isopropyl-dihydro-fluvastatin-tetranor -> H+ + UDP + des-isopropyl-dihydro-fluvastatin-tetranor-glucuronide | endoplasmic reticulum | - | - | 8104114
MAR12951: FVSTETGLUitr | des-isopropyl-dihydro-fluvastatin-tetranor-glucuronide [cytosol] <-> des-isopropyl-dihydro-fluvastatin-tetranor-glucuronide [endoplasmic reticulum] | several | - | - | -
MAR12954: GTACMPitr | glucuronide-thiomethyl-acetaminophen conjugate [cytosol] <-> glucuronide-thiomethyl-acetaminophen conjugate [endoplasmic reticulum] | several | - | - | -
MAR12990: TSACMGLUCitr | thiomethyl-sulphoxide-acetaminophen-glucuronide [cytosol] <-> thiomethyl-sulphoxide-acetaminophen-glucuronide [endoplasmic reticulum] | several | - | - | -
MAR13002: H2O2itr | H2O2 [endoplasmic reticulum] <-> H2O2 [cytosol] | several | - | AQP11 or AQP8 | 31546170
MAR13003: UDPRIBc | H2O + NAD+ + UDP-glucuronate -> CO2 + NADH + udp-ribose | cytosol | - | - | -
MAR13005: PAPSitr | PAPS [endoplasmic reticulum] <-> PAPS [cytosol] | several | - | - | -
MAR12468: sulphation of acetaminophen in hepatocytes | PAPS + acetaminophen/paracetamol -> H+ + PAP + sulphate-conjugate-acetaminophen | cytosol | 2.8.2.1 | SULT1A1 | 2088871, 11535246, 9194521, 11215692
MAR12850: efflux of acetaminophen-sulphate into hepatic vein | ATP [cytosol] + H2O [cytosol] + sulphate-conjugate-acetaminophen [cytosol] -> ADP [cytosol] + H+ [cytosol] + Pi [cytosol] + sulphate-conjugate-acetaminophen [extracellular] | several | - | ABCC3 or ABCC4 | 17640958
MAR12552: conjugation of cyclosporine with sulphate for excretion in hepatocytes | PAPS + cyclosporine -> H+ + PAP + cyclosporine-sulphate | cytosol | - | - | 8361996
MAR12553: efflux of cyclosporine-sulphate into bile | ATP [cytosol] + H2O [cytosol] + cyclosporine-sulphate [cytosol] -> ADP [cytosol] + H+ [cytosol] + Pi [cytosol] + cyclosporine-sulphate [extracellular] | several | - | - | 8361996, 8595701, 3276417, 1788988
MAR12554: efflux of cyclosporine-sulphate into hepatic vein | cyclosporine-sulphate [cytosol] <-> cyclosporine-sulphate [extracellular] | several | - | - | 8361996, 8595701, 3276417, 1788988
MAR12848: sulphation of thiomethyl-acetaminophen conjugate in hepatocytes | PAPS + thiomethyl-conjugate-acetaminophen -> H+ + PAP + sulphate-conjugate of thiomethyl-acetaminophen | cytosol | - | - | 1026559
MAR12849: efflux of sulphate-thiomethyl-acetaminophen conjugate into hepatic vein | ATP [cytosol] + H2O [cytosol] + sulphate-conjugate of thiomethyl-acetaminophen [cytosol] -> ADP [cytosol] + H+ [cytosol] + Pi [cytosol] + sulphate-conjugate of thiomethyl-acetaminophen [extracellular] | several | - | - | 1026559, 11215692
MAR12874: sulphation of thiomethyl-sulphoxide-conjugate of acetaminophen in hepatocytes | PAPS + thiomethyl-sulphoxide-conjugate-acetaminophen -> H+ + PAP + thiomethyl-sulphoxide-acetaminophen-sulphate | cytosol | - | - | 1026559
MAR12875: efflux of thiomethyl-sulphoxide-acetaminophen-sulphate into hepatic vein | ATP [cytosol] + H2O [cytosol] + thiomethyl-sulphoxide-acetaminophen-sulphate [cytosol] -> ADP [cytosol] + H+ [cytosol] + Pi [cytosol] + thiomethyl-sulphoxide-acetaminophen-sulphate [extracellular] | several | - | - | 1026559, 11215692
MAR12308: oxidation of tacrolimus in hepatocytes | H+ + NADPH + O2 + Tacrolimus -> 12-HT or M-VI, 12-hydroxy tacrolimus + H2O + NADP+ | endoplasmic reticulum | 1.14.13.-, 1.14.14.1 | CYP3A5 or CYP3A4 | 16501005, 12190331, 7536652, 1382896, 17965516
MAR12876: 12HTACRitr | 12-HT or M-VI, 12-hydroxy tacrolimus [endoplasmic reticulum] <-> 12-HT or M-VI, 12-hydroxy tacrolimus [cytosol] | several | - | - | -
MAR12309: efflux of 12-hydroxy tacrolimus into intestinal lumen by ABC transporter | ATP [cytosol] + 12-HT or M-VI, 12-hydroxy tacrolimus [cytosol] + H2O [cytosol] -> ADP [cytosol] + 12-HT or M-VI, 12-hydroxy tacrolimus [extracellular] + H+ [cytosol] + Pi [cytosol] | several | - | - | 12190331
MAR12310: exit of 12-hydroxy tacrolimus into portal blood | 12-HT or M-VI, 12-hydroxy tacrolimus [cytosol] <-> 12-HT or M-VI, 12-hydroxy tacrolimus [extracellular] | several | - | - | 12676880, 8732283, 12676880
MAR12311: 13-O-desmethyl tacrolimus,... to 13,31-O-Didesmethyl-tacrolimus conversion | 13-O-desmethyl tacrolimus, 13-DMT or M-I + H+ + SAH -> 13,31-O-Didesmethyl-tacrolimus + SAM | endoplasmic reticulum | - | - | 12190331, 7536652, 17965516
MAR12877: 13HTACRitr | 13,31-O-Didesmethyl-tacrolimus [endoplasmic reticulum] <-> 13,31-O-Didesmethyl-tacrolimus [cytosol] | several | - | - | -
MAR12313: efflux of 13,31-O-Didesmethyl-tacrolimus into bile | ATP [cytosol] + 13,31-O-Didesmethyl-tacrolimus [cytosol] + H2O [cytosol] -> ADP [cytosol] + 13,31-O-Didesmethyl-tacrolimus [extracellular] + H+ [cytosol] + Pi [cytosol] | several | - | - | 10348790, 17965516, 12190331, 7534100
MAR12314: exit of 13,31-O-Didesmethyl-tacrolimus into hepatic vein | 13,31-O-Didesmethyl-tacrolimus [cytosol] -> 13,31-O-Didesmethyl-tacrolimus [extracellular] | several | - | - | 10348790, 17965516, 12190331, 7534100
MAR12312: SAH to 13,31-O-Didesmethyl-tacrolimus conversion | H+ + SAH + 31-DMT or M-II, 31-O-desmethyl tacrolimus -> 13,31-O-Didesmethyl-tacrolimus + SAM | endoplasmic reticulum | - | - | 12190331, 7536652, 17965516
MAR12315: demthylation of tacrolimus to 13-O-desmethyl tacrolimus in hepatocytes | H+ + SAH + Tacrolimus -> 13-O-desmethyl tacrolimus, 13-DMT or M-I + SAM | endoplasmic reticulum | - | - | 16501005, 12190331, 7536652, 1382896
MAR12322: 13-O-desmethyl tacrolimus to 13,15-O-didesmethyl tacrolimus conversion | 13-O-desmethyl tacrolimus, 13-DMT or M-I + H+ + SAH -> 13,15-O-didesmethyl tacrolimus + SAM | endoplasmic reticulum | - | - | 16501005, 12190331, 7536652, 1382896
MAR12879: 1513TACRitr | 13,15-O-didesmethyl tacrolimus [endoplasmic reticulum] <-> 13,15-O-didesmethyl tacrolimus [cytosol] | several | - | - | -
MAR12323: 13,15-O-didesmethyl tacrolimus phosphorylation | ATP [cytosol] + 13,15-O-didesmethyl tacrolimus [cytosol] + H2O [cytosol] -> ADP [cytosol] + 13,15-O-didesmethyl tacrolimus [extracellular] + H+ [cytosol] + Pi [cytosol] | several | - | - | 12190331
MAR12324: exit of 13,15-O-didesmethyl tacrolimus into portal blood | 13,15-O-didesmethyl tacrolimus [cytosol] <-> 13,15-O-didesmethyl tacrolimus [extracellular] | several | - | - | 12676880, 8732283, 12676880
MAR13007: 13DMTitr | 13-O-desmethyl tacrolimus, 13-DMT or M-I [endoplasmic reticulum] <-> 13-O-desmethyl tacrolimus, 13-DMT or M-I [cytosol] | several | - | - | -
MAR12316: efflux of 13-O-desmethyl tacrolimus into intestinal lumen by ABC transporter | ATP [cytosol] + 13-O-desmethyl tacrolimus, 13-DMT or M-I [cytosol] + H2O [cytosol] -> ADP [cytosol] + 13-O-desmethyl tacrolimus, 13-DMT or M-I [extracellular] + H+ [cytosol] + Pi [cytosol] | several | - | - | 12190331
MAR12317: exit of 13-O-desmethyl tacrolimus into portal blood | 13-O-desmethyl tacrolimus, 13-DMT or M-I [cytosol] <-> 13-O-desmethyl tacrolimus, 13-DMT or M-I [extracellular] | several | - | - | 12676880, 8732283, 12676880
MAR12318: oxidation of 4-OH-midazolam to 1,4-Dihydroxy-midazolam in hepatocytes | H+ + NADPH + O2 + 4-OH-midazolam -> 1,4-Dihydroxy-midazolam + H2O + NADP+ | endoplasmic reticulum | 1.14.13.-, 1.14.14.1 | CYP3A5 or CYP3A4 | 8689807, 3196361, 8185679, 18256203, 17635335
MAR12878: 14HMDZitr | 1,4-Dihydroxy-midazolam [endoplasmic reticulum] <-> 1,4-Dihydroxy-midazolam [cytosol] | several | - | - | -
MAR12320: efflux of 1,4-Dihydroxy-midazolam into hepatic vein | 1,4-Dihydroxy-midazolam [cytosol] <-> 1,4-Dihydroxy-midazolam [extracellular] | several | - | - | 18256203, 7199324
MAR12319: oxidation of 1-OH-midazolam to 1,4-Dihydroxy-midazolam in hepatocytes | 1'-OH-midazolam + H+ + NADPH + O2 -> 1,4-Dihydroxy-midazolam + H2O + NADP+ | endoplasmic reticulum | 1.14.13.-, 1.14.14.1 | CYP3A5 or CYP3A4 | 8689807, 3196361, 8185679, 18256203, 17635335
MAR12321: 15-DMT or M-III to 13,15-O-didesmethyl tacrolimus conversion | 15-DMT or M-III, 15-O-desmethyl tacrolimus + H+ + SAH -> 13,15-O-didesmethyl tacrolimus + SAM | endoplasmic reticulum | - | - | 12190331, 7536652, 17965516
MAR12325: 15-DMT or M-III,... to 15,31-O-Didesmethyl-tacrolimus conversion | 15-DMT or M-III, 15-O-desmethyl tacrolimus + H+ + SAH -> 15,31-O-Didesmethyl-tacrolimus + SAM | endoplasmic reticulum | - | - | 12190331, 7536652, 17965516
MAR12880: 1531TACRitr | 15,31-O-Didesmethyl-tacrolimus [endoplasmic reticulum] <-> 15,31-O-Didesmethyl-tacrolimus [cytosol] | several | - | - | -
MAR12326: efflux of 15, 31-O-Didesmethyl-tacrolimus into bile | ATP [cytosol] + 15,31-O-Didesmethyl-tacrolimus [cytosol] + H2O [cytosol] -> ADP [cytosol] + 15,31-O-Didesmethyl-tacrolimus [extracellular] + H+ [cytosol] + Pi [cytosol] | several | - | - | 10348790, 17965516, 12190331, 7534100
MAR12327: exit of 15, 31-O-Didesmethyl-tacrolimus into hepatic vein | 15,31-O-Didesmethyl-tacrolimus [cytosol] -> 15,31-O-Didesmethyl-tacrolimus [extracellular] | several | - | - | 10348790, 17965516, 12190331, 7534100
MAR12328: SAH to 15,31-O-Didesmethyl-tacrolimus conversion | H+ + SAH + 31-DMT or M-II, 31-O-desmethyl tacrolimus -> 15,31-O-Didesmethyl-tacrolimus + SAM | endoplasmic reticulum | - | - | 12190331, 7536652, 17965516
MAR12329: demethylation of tacrolimus to 15-O-desmethyl tacrolimus in hepatocytes | H+ + SAH + Tacrolimus -> 15-DMT or M-III, 15-O-desmethyl tacrolimus + SAM | endoplasmic reticulum | - | - | 16501005, 12190331, 7536652, 1382896
MAR13008: 15DMTitr | 15-DMT or M-III, 15-O-desmethyl tacrolimus [endoplasmic reticulum] <-> 15-DMT or M-III, 15-O-desmethyl tacrolimus [cytosol] | several | - | - | -
MAR12330: efflux of 15-O-desmethyl tacrolimus into intestinal lumen by ABC transporter | ATP [cytosol] + 15-DMT or M-III, 15-O-desmethyl tacrolimus [cytosol] + H2O [cytosol] -> ADP [cytosol] + 15-DMT or M-III, 15-O-desmethyl tacrolimus [extracellular] + H+ [cytosol] + Pi [cytosol] | several | - | - | 12190331
MAR12331: exit of 15-O-desmethyl tacrolimus into portal blood | 15-DMT or M-III, 15-O-desmethyl tacrolimus [cytosol] <-> 15-DMT or M-III, 15-O-desmethyl tacrolimus [extracellular] | several | - | - | 12676880, 8732283, 12676880
MAR12335: glucuronidation of 1-OH-midazolam in enterocytes | 1'-OH-midazolam + UDP-glucuronate -> 1'-OH-midazolam-glucuronide + H+ + UDP | endoplasmic reticulum | 2.4.1.17 | UGT2B4 or UGT2B7 or UGT1A4 | 17998299
MAR12337: oxidation of midazolam to 1-OH-midazolam in hepatocytes | H+ + NADPH + O2 + Midazolam -> 1'-OH-midazolam + H2O + NADP+ | endoplasmic reticulum | 1.14.13.-, 1.14.14.1 | CYP3A5 or CYP3A4 | 8689807, 3196361, 8185679, 18256203, 17635335
MAR12997: 1OHMDZitr | 1'-OH-midazolam [endoplasmic reticulum] <-> 1'-OH-midazolam [cytosol] | several | - | - | -
MAR12338: efflux of 1-OH-midazolam into portal blood | 1'-OH-midazolam [cytosol] <-> 1'-OH-midazolam [extracellular] | several | - | - | 17498391
MAR12357: demethylation of tacrolimus to 31-O-desmethyl tacrolimus in hepatocytes | H+ + SAH + Tacrolimus -> SAM + 31-DMT or M-II, 31-O-desmethyl tacrolimus | endoplasmic reticulum | - | - | 16501005, 12190331, 7536652, 1382896
MAR13011: 31DMTitr | 31-DMT or M-II, 31-O-desmethyl tacrolimus [endoplasmic reticulum] <-> 31-DMT or M-II, 31-O-desmethyl tacrolimus [cytosol] | several | - | - | -
MAR12358: efflux of 31-O-desmethyl tacrolimus into intestinal lumen by ABC transporter | ATP [cytosol] + H2O [cytosol] + 31-DMT or M-II, 31-O-desmethyl tacrolimus [cytosol] -> ADP [cytosol] + H+ [cytosol] + Pi [cytosol] + 31-DMT or M-II, 31-O-desmethyl tacrolimus [extracellular] | several | - | - | 12190331
MAR12359: exit of 31-O-desmethyl tacrolimus into portal blood | 31-DMT or M-II, 31-O-desmethyl tacrolimus [cytosol] <-> 31-DMT or M-II, 31-O-desmethyl tacrolimus [extracellular] | several | - | - | 12676880, 8732283, 12676880
MAR12369: conversion of 3-hydroxy-lovastatin lactone to acid form | H2O + 3''-hydroxy-lovastatin lactone form -> H+ + 3''-hydroxy-lovastatin acid form | cytosol | 3.1.1.2 | PON3 | 1929403